val,leu,ile degradation in an organism or community that the file does not name
Subsystem of combined_model (LewisLabUCSD/celegans_reconciliation), a genome-scale metabolic model of an organism or community that the file does not name. It holds 52 reactions and 36 genes.

1. Isoleucine transaminase, EC 2.6.1.42
   2-Oxoglutarate + L-isoleucine -> (S)-3-Methyl-2-oxopentanoate + L-glutamate  (cytosol)
   Genes: (bcat-1) or (Y44A6D.5)
   Evidence: PMID 11035803
   Note: proteins: K02A4.1, Y44A6D.5

2. 2-oxoisovalerate dehydrogenase (acylating; 3-methyl-2-oxopentanoate), EC 1.2.1.25
   (S)-3-Methyl-2-oxopentanoate + Coenzyme A + Nicotinamide adenine dinucleotide <-> CO2 + Nicotinamide adenine dinucleotide - reduced + 2-Methylbutanoyl-CoA  (cytosol)
   Genes: (ZK669.4 and tag-172 and LLC1.3) or (ZK669.4 and Y39E4A.3 and LLC1.3)
   Note: proteins: ZK669.4, MONOMER909-162, LLC1.3, MONOMER909-2525

3. 2-methylacyl-CoA dehydrogenase, EC 1.3.99.12
   H+ + Flavin adenine dinucleotide oxidized + 2-Methylbutanoyl-CoA -> Flavin adenine dinucleotide reduced + tiglyl-CoA  (cytosol)
   Genes: (K09H11.1) or (acdh-8)
   Note: proteins: K09H11.1, K05F1.3

4. Tiglyl-CoA hydratase, EC 4.2.1.17
   H2O + tiglyl-CoA -> (S)-3-Hydroxy-2-methylbutyryl-CoA  (cytosol)
   Genes: (T08B2.7) or (ech-7) or (ech-6) or (ech-5) or (ech-3) or (ech-1)
   Note: proteins: MONOMER909-4469, Y105E8A.4, T05G5.6, F56B3.5, F43H9.1, C29F3.1

5. (2S,3S)-3-hydroxy-2-methylbutanoyl-CoA:NAD+ oxidoreductase, EC 1.1.1.35
   Nicotinamide adenine dinucleotide + (S)-3-Hydroxy-2-methylbutyryl-CoA <-> H+ + Nicotinamide adenine dinucleotide - reduced + 2-Methyl-3-acetoacetyl-CoA  (cytosol)
   Genes: (hacd-1) or (F54C8.1) or (ech-9) or (ech-8) or (B0272.3) or (ard-1)
   Note: proteins: R09B5.6, F54C8.1, F01G10.3, F01G10.2, B0272.3, F01G4.2

6. acetyl-CoA:propanoyl-CoA 2-C-acetyltransferase, EC 2.3.1.16
   Coenzyme A + 2-Methyl-3-acetoacetyl-CoA <-> Acetyl-CoA + Propanoyl-CoA  (cytosol)
   Genes: F53A2.7
   Note: proteins: F53A2.7

7. Hydroxymethylglutaryl-CoA lyase, EC 4.1.3.4
   Hydroxymethylglutaryl-CoA <-> Acetoacetate + Acetyl-CoA  (cytosol)
   Genes: Y71G12B.10
   Note: proteins: Y71G12B.10

8. succinyl-CoA:acetoacetate CoA-transferase, EC 2.8.3.5
   Acetoacetate + Succinyl-CoA <-> Succinate + Acetoacetyl-CoA  (cytosol)
   Genes: C05C10.3
   Note: proteins: C05C10.3

9. 3-hydroxy-2-methylbutyryl-CoA dehydrogenase, EC 1.1.1.178
   Nicotinamide adenine dinucleotide + (S)-3-Hydroxy-2-methylbutyryl-CoA -> H+ + Nicotinamide adenine dinucleotide - reduced + 2-Methyl-3-acetoacetyl-CoA  (cytosol)
   Genes: ard-1
   Note: proteins: F01G4.2

10. Leucine transaminase, EC 2.6.1.42
   2-Oxoglutarate + L-leucine <-> 4-Methyl-2-oxopentanoate + L-glutamate  (cytosol)
   Genes: (bcat-1) or (Y44A6D.5)
   Note: proteins: K02A4.1, Y44A6D.5

11. branched-chain α-keto acid dehydrogenase complex (for 4-mehtyl-2-oxopentanoate), EC 1.2.1.25
   4-Methyl-2-oxopentanoate + Coenzyme A + Nicotinamide adenine dinucleotide -> CO2 + Nicotinamide adenine dinucleotide - reduced + Isovaleryl-CoA  (cytosol)
   Genes: (ZK669.4 and tag-172 and LLC1.3) or (ZK669.4 and Y39E4A.3 and LLC1.3)
   Note: proteins: ZK669.4, MONOMER909-162, LLC1.3, MONOMER909-2525

12. 3-Methylbutanoyl-CoA:(acceptor) 2,3-oxidoreductase, EC 1.3.99.10
   H+ + Flavin adenine dinucleotide oxidized + Isovaleryl-CoA -> Flavin adenine dinucleotide reduced + 3-Methylbut-2-enoyl-CoA  (cytosol)
   Genes: ivd-1
   Note: proteins: C02B10.1

13. 3-Methylcrotonoyl-CoA:carbon-dioxide ligase (ADP-forming), EC 6.4.1.4
   Bicarbonate + ATP + 3-Methylbut-2-enoyl-CoA -> Phosphate + 2 H+ + ADP + 3-Methylglutaconyl-CoA  (cytosol)
   Genes: F32B6.2
   Note: proteins: F32B6.2

14. Methylglutaconyl-CoA hydratase, EC 4.2.1.18
   Hydroxymethylglutaryl-CoA <-> H2O + 3-Methylglutaconyl-CoA  (cytosol)
   Genes: ech-5
   Note: proteins: F56B3.5

15. 3-Hydroxyisopentyl-CoA hydro-lyase, EC 4.2.1.17
   H2O + 3-Methylbut-2-enoyl-CoA -> 3-hydroxyisovaleryl-CoA  (cytosol)
   Genes: (ech-7) or (T08B2.7) or (ech-6) or (ech-5) or (ech-3) or (ech-1)
   Note: proteins: Y105E8A.4, MONOMER909-4469, T05G5.6, F56B3.5, F43H9.1, C29F3.1

16. RXN909_34_c, EC 1.3.99.3
   H+ + Flavin adenine dinucleotide oxidized + Isovaleryl-CoA -> Flavin adenine dinucleotide reduced + 3-Methylbut-2-enoyl-CoA  (cytosol)
   Genes: (K09H11.1) or (acdh-8)
   Note: proteins: K09H11.1, K05F1.3

17. Valine transaminase, EC 2.6.1.42
   2-Oxoglutarate + L-valine <-> 3-Methyl-2-oxobutanoate + L-glutamate  (cytosol)
   Genes: (bcat-1) or (Y44A6D.5)
   Note: proteins: K02A4.1, Y44A6D.5

18. 2-oxoisovalerate dehydrogenase (acylating), EC 1.2.1.25
   3-Methyl-2-oxobutanoate + Coenzyme A + Nicotinamide adenine dinucleotide <-> CO2 + Nicotinamide adenine dinucleotide - reduced + Isobutyryl-CoA  (cytosol)
   Genes: (ZK669.4 and tag-172 and LLC1.3) or (ZK669.4 and Y39E4A.3 and LLC1.3)
   Note: proteins: ZK669.4, MONOMER909-162, LLC1.3, MONOMER909-2525

19. RXN909_24_c, EC 1.3.99.3
   H+ + Flavin adenine dinucleotide oxidized + Isobutyryl-CoA -> Flavin adenine dinucleotide reduced + 2-Methylprop-2-enoyl-CoA  (cytosol)
   Genes: (K09H11.1) or (acdh-8)
   Note: proteins: K09H11.1, K05F1.3

20. Methylacrylyl-CoA hydratase, EC 4.2.1.17
   H2O + 2-Methylprop-2-enoyl-CoA <-> (S)-3-Hydroxyisobutyryl-CoA  (cytosol)
   Genes: (ech-7) or (T08B2.7) or (ech-6) or (ech-5) or (ech-3) or (ech-1)
   Note: proteins: Y105E8A.4, MONOMER909-4469, T05G5.6, F56B3.5, F43H9.1, C29F3.1

21. 3-hydroxyisobutyryl-CoA hydrolase, EC 3.1.2.4
   H2O + (S)-3-Hydroxyisobutyryl-CoA <-> H+ + Coenzyme A + 3-Hydroxy-2-methylpropanoate  (nucleus)
   Genes: F09F7.4
   Note: proteins: MONOMER909-2960

22. Hydroxymethylglutaryl-CoA lyase, EC 4.1.3.4
   Hydroxymethylglutaryl-CoA <-> Acetoacetate + Acetyl-CoA  (mitochondrion)
   Genes: Y71G12B.10
   Note: proteins: Y71G12B.10

23. succinyl-CoA:acetoacetate CoA-transferase, EC 2.8.3.5
   Acetoacetate + Succinyl-CoA <-> Succinate + Acetoacetyl-CoA  (mitochondrion)
   Genes: C05C10.3
   Note: proteins: C05C10.3

24. acetyl-CoA:propanoyl-CoA 2-C-acetyltransferase, EC 2.3.1.16
   Coenzyme A + 2-Methyl-3-acetoacetyl-CoA <-> Acetyl-CoA + Propanoyl-CoA  (mitochondrion)
   Genes: (F53A2.7) or (B0303.3)
   Note: proteins: F53A2.7, B0303.3

25. Methylglutaconyl-CoA hydratase, EC 4.2.1.18
   Hydroxymethylglutaryl-CoA <-> H2O + 3-Methylglutaconyl-CoA  (mitochondrion)
   Genes: ech-5
   Note: proteins: F56B3.5

26. 3-hydroxyisobutyrate dehydrogenase, EC 1.1.1.35
   Nicotinamide adenine dinucleotide + 3-Hydroxy-2-methylpropanoate -> H+ + Nicotinamide adenine dinucleotide - reduced + methylmalonate semialdehyde  (cytosol)
   Genes: (hacd-1) or (F54C8.1) or (ech-9) or (ech-8) or (B0272.3)
   Note: proteins: R09B5.6, F54C8.1, F01G10.3, F01G10.2, B0272.3

27. (S)-Methylmalonate semialdehyde:NAD+ oxidoreductase, EC 1.2.1.3
   H2O + Nicotinamide adenine dinucleotide + methylmalonate semialdehyde -> methylmalonate + 2 H+ + Nicotinamide adenine dinucleotide - reduced  (cytosol)
   Genes: (alh-2) or (alh-1)
   Evidence: PMID 15996007
   Note: proteins: K04F1.15, MONOMER909-2989

28. RXN909_29_c
   methylmalonate + H+ + Coenzyme A <-> H2O + (R)-methylmalonyl-CoA  (cytosol)

29. Methylacrylyl-CoA hydratase, EC 4.2.1.17
   H2O + 2-Methylprop-2-enoyl-CoA <-> (S)-3-Hydroxyisobutyryl-CoA  (mitochondrion)
   Genes: (ech-7) or (ech-6) or (ech-5) or (ech-3) or (ech-1)
   Note: proteins: Y105E8A.4, T05G5.6, F56B3.5, F43H9.1, C29F3.1

30. 3-hydroxyisobutyryl-CoA hydrolase, EC 3.1.2.4
   H2O + (S)-3-Hydroxyisobutyryl-CoA <-> H+ + Coenzyme A + 3-Hydroxy-2-methylpropanoate  (mitochondrion)
   Genes: F09F7.4
   Note: proteins: MONOMER909-2960

31. 3-hydroxyisobutyrate dehydrogenase, EC 1.1.1.31
   Nicotinamide adenine dinucleotide + 3-Hydroxy-2-methylpropanoate <-> H+ + methylmalonate-semialdehyde + Nicotinamide adenine dinucleotide - reduced  (mitochondrion)
   Genes: B0250.5
   Note: proteins: B0250.5

32. L-3-amino-isobutanoate:2-oxoglutarate aminotransferase, EC 2.6.1.22
   L-glutamate + methylmalonate-semialdehyde -> 2-Oxoglutarate + L-3-Amino-isobutanoate  (mitochondrion)
   Genes: gta-1
   Note: proteins: K04D7.3

33. Isoleucine transaminase, EC 2.6.1.42
   2-Oxoglutarate + L-isoleucine -> (S)-3-Methyl-2-oxopentanoate + L-glutamate  (mitochondrion)
   Genes: (bcat-1) or (Y44A6D.5)
   Evidence: PMID 11035803
   Note: proteins: K02A4.1, Y44A6D.5

34. 2-oxoisovalerate dehydrogenase (acylating; 3-methyl-2-oxopentanoate), EC 1.2.1.25
   (S)-3-Methyl-2-oxopentanoate + Coenzyme A + Nicotinamide adenine dinucleotide <-> CO2 + Nicotinamide adenine dinucleotide - reduced + 2-Methylbutanoyl-CoA  (mitochondrion)
   Genes: (ZK669.4 and tag-172 and LLC1.3) or (ZK669.4 and Y39E4A.3 and LLC1.3)
   Note: proteins: ZK669.4, MONOMER909-162, LLC1.3, MONOMER909-2525

35. 2-methylacyl-CoA dehydrogenase, EC 1.3.99.12
   H+ + Flavin adenine dinucleotide oxidized + 2-Methylbutanoyl-CoA -> Flavin adenine dinucleotide reduced + tiglyl-CoA  (mitochondrion)
   Genes: (acdh-7) or (acdh-10) or (acdh-8) or (acdh-3)
   Note: proteins: T25G12.5, T08G2.3, K05F1.3, K06A5.6

36. Tiglyl-CoA hydratase, EC 4.2.1.17
   H2O + tiglyl-CoA -> (S)-3-Hydroxy-2-methylbutyryl-CoA  (mitochondrion)
   Genes: (ech-7) or (ech-6) or (ech-5) or (ech-3) or (ech-1)
   Note: proteins: Y105E8A.4, T05G5.6, F56B3.5, F43H9.1, C29F3.1

37. (2S,3S)-3-hydroxy-2-methylbutanoyl-CoA:NAD+ oxidoreductase, EC 1.1.1.35
   Nicotinamide adenine dinucleotide + (S)-3-Hydroxy-2-methylbutyryl-CoA <-> H+ + Nicotinamide adenine dinucleotide - reduced + 2-Methyl-3-acetoacetyl-CoA  (mitochondrion)
   Genes: (F54C8.1) or (ech-9) or (B0272.3) or (ard-1)
   Note: proteins: F54C8.1, F01G10.3, B0272.3, F01G4.2

38. 3-hydroxy-2-methylbutyryl-CoA dehydrogenase, EC 1.1.1.178
   Nicotinamide adenine dinucleotide + (S)-3-Hydroxy-2-methylbutyryl-CoA -> H+ + Nicotinamide adenine dinucleotide - reduced + 2-Methyl-3-acetoacetyl-CoA  (mitochondrion)
   Genes: ard-1
   Note: proteins: F01G4.2

39. Leucine transaminase, EC 2.6.1.42
   2-Oxoglutarate + L-leucine <-> 4-Methyl-2-oxopentanoate + L-glutamate  (mitochondrion)
   Genes: (bcat-1) or (Y44A6D.5)
   Note: proteins: K02A4.1, Y44A6D.5

40. branched-chain α-keto acid dehydrogenase complex (for 4-mehtyl-2-oxopentanoate), EC 1.2.1.25
   4-Methyl-2-oxopentanoate + Coenzyme A + Nicotinamide adenine dinucleotide -> CO2 + Nicotinamide adenine dinucleotide - reduced + Isovaleryl-CoA  (mitochondrion)
   Genes: (ZK669.4 and tag-172 and LLC1.3) or (ZK669.4 and Y39E4A.3 and LLC1.3)
   Note: proteins: ZK669.4, MONOMER909-162, LLC1.3, MONOMER909-2525

41. 3-Methylbutanoyl-CoA:(acceptor) 2,3-oxidoreductase, EC 1.3.99.10
   H+ + Flavin adenine dinucleotide oxidized + Isovaleryl-CoA -> Flavin adenine dinucleotide reduced + 3-Methylbut-2-enoyl-CoA  (mitochondrion)
   Genes: ivd-1
   Note: proteins: C02B10.1

42. 3-Methylcrotonoyl-CoA:carbon-dioxide ligase (ADP-forming), EC 6.4.1.4
   Bicarbonate + ATP + 3-Methylbut-2-enoyl-CoA -> Phosphate + 2 H+ + ADP + 3-Methylglutaconyl-CoA  (mitochondrion)
   Genes: F32B6.2
   Note: proteins: F32B6.2

43. 3-Hydroxyisopentyl-CoA hydro-lyase, EC 4.2.1.17
   H2O + 3-Methylbut-2-enoyl-CoA -> 3-hydroxyisovaleryl-CoA  (mitochondrion)
   Genes: (ech-7) or (ech-6) or (ech-5) or (ech-3) or (ech-1)
   Note: proteins: Y105E8A.4, T05G5.6, F56B3.5, F43H9.1, C29F3.1

44. RXN909_34_m, EC 1.3.99.3
   H+ + Flavin adenine dinucleotide oxidized + Isovaleryl-CoA -> Flavin adenine dinucleotide reduced + 3-Methylbut-2-enoyl-CoA  (mitochondrion)
   Genes: (acdh-7) or (acdh-10) or (acdh-8)
   Note: proteins: T25G12.5, T08G2.3, K05F1.3

45. Valine transaminase, EC 2.6.1.42
   2-Oxoglutarate + L-valine <-> 3-Methyl-2-oxobutanoate + L-glutamate  (mitochondrion)
   Genes: (bcat-1) or (Y44A6D.5)
   Note: proteins: K02A4.1, Y44A6D.5

46. 2-oxoisovalerate dehydrogenase (acylating), EC 1.2.1.25
   3-Methyl-2-oxobutanoate + Coenzyme A + Nicotinamide adenine dinucleotide <-> CO2 + Nicotinamide adenine dinucleotide - reduced + Isobutyryl-CoA  (mitochondrion)
   Genes: (ZK669.4 and tag-172 and LLC1.3) or (ZK669.4 and Y39E4A.3 and LLC1.3)
   Note: proteins: ZK669.4, MONOMER909-162, LLC1.3, MONOMER909-2525

47. isobutyryl-CoA dehydrogenase, EC 1.3.99.12
   H+ + Flavin adenine dinucleotide oxidized + Isobutyryl-CoA -> Flavin adenine dinucleotide reduced + 2-Methylprop-2-enoyl-CoA  (mitochondrion)
   Genes: acdh-3
   Note: proteins: K06A5.6

48. RXN909_24_m, EC 1.3.99.3
   H+ + Flavin adenine dinucleotide oxidized + Isobutyryl-CoA -> Flavin adenine dinucleotide reduced + 2-Methylprop-2-enoyl-CoA  (mitochondrion)
   Genes: (acdh-7) or (acdh-10) or (acdh-8)
   Note: proteins: T25G12.5, T08G2.3, K05F1.3

49. Methylmalonate-semialdehyde dehydrogenase (acylating), EC 1.2.1.27
   H2O + Coenzyme A + methylmalonate-semialdehyde + Nicotinamide adenine dinucleotide -> Bicarbonate + H+ + Nicotinamide adenine dinucleotide - reduced + Propanoyl-CoA  (mitochondrion)
   Genes: alh-8
   Note: proteins: MONOMER909-3340

50. 3-hydroxyisobutyrate dehydrogenase, EC 1.1.1.35
   Nicotinamide adenine dinucleotide + 3-Hydroxy-2-methylpropanoate -> H+ + Nicotinamide adenine dinucleotide - reduced + methylmalonate semialdehyde  (mitochondrion)
   Genes: (F54C8.1) or (ech-9) or (B0272.3)
   Note: proteins: F54C8.1, F01G10.3, B0272.3

51. (S)-Methylmalonate semialdehyde:NAD+ oxidoreductase, EC 1.2.1.3
   H2O + Nicotinamide adenine dinucleotide + methylmalonate semialdehyde -> methylmalonate + 2 H+ + Nicotinamide adenine dinucleotide - reduced  (mitochondrion)
   Genes: (alh-9) or (alh-2) or (alh-1)
   Evidence: PMID 15996007
   Note: proteins: F01F1.6, K04F1.15, MONOMER909-2989

52. RXN909_29_m
   methylmalonate + H+ + Coenzyme A <-> H2O + (R)-methylmalonyl-CoA  (mitochondrion)